filtered-Reactions.tbl (DriesClose/Validation-PaRMMoSaHN): glucosinolate biosynthesis from hexahomomethionine
Organism: an organism or community that the file does not name
7 reactions and 3 genes.

1. L-Cysteine hydrogen-sulfide-lyase (deaminating; pyruvate-forming), EC 4.4.1.1, 4.2.1.15
   H2O + L-Cysteine -> H+ + Pyruvate + NH3 + H2S  (cytosol)
   Genes: EABAIN_00305 or EABAIN_04230 or EABAIN_10765

2. L-Cystine L-Cysteine-lyase (deaminating), EC 4.4.1.1, 4.2.1.15
   H2O + L-Cystine <-> Pyruvate + NH3 + Thiocysteine  (cytosol)
   Genes: EABAIN_00305 or EABAIN_04230 or EABAIN_10765

3. Cystathionine L-homocysteine-lyase (deaminating), EC 4.4.1.13, 4.4.1.6, 4.4.1.8
   H2O + Cystathionine -> Pyruvate + NH3 + Homocysteine  (cytosol)
   Genes: EABAIN_00305 or EABAIN_04230

4. Selenocystathionine L-homocysteine-lyase (deaminating), EC 4.4.1.13, 4.4.1.6, 4.4.1.8
   H2O + Selenocystathionine -> Pyruvate + NH3 + Selenohomocysteine  (cytosol)
   Genes: EABAIN_00305 or EABAIN_04230

5. S-Alkyl-L-cysteine alkylthiol-lyase (deaminating), EC 4.4.1.13, 4.4.1.6, 4.4.1.8
   H2O + H+ + S-Alkyl-L-cysteine -> Pyruvate + NH3 + Alkyl thiol  (cytosol)
   Genes: EABAIN_00305 or EABAIN_04230

6. RS-CH2-CH(NH3+)COO- thiol-lyase (deaminating), EC 4.4.1.13, 4.4.1.6, 4.4.1.8
   H2O + H+ + S-Aryl-L-cysteine -> Pyruvate + NH3 + RSH  (cytosol)
   Genes: EABAIN_00305 or EABAIN_04230

7. L-cystathionine L-homocysteine-lyase (deaminating; pyruvate-forming), EC 4.4.1.13, 4.4.1.6, 4.4.1.8
   H2O + (2R)-2-azaniumyl-4-{[(2R)-2-azaniumyl-2-carboxylatoethyl]sulfanyl}butanoate -> Pyruvate + NH3 + Homocysteine  (cytosol)
   Genes: EABAIN_00305 or EABAIN_04230

Genes: EABAIN_00305, EABAIN_04230, EABAIN_10765